cholesterol biosynthesis I in an organism or community that the file does not name
Subsystem of Mergem of draft translated to metanetx (mergem v1.1.0) (natJimenez/eukaryo_methods), a genome-scale metabolic model of an organism or community that the file does not name. It holds 7 reactions and 11 genes.
The model file names no subsystems; reactions are grouped by the subsystem or pathway that their identifiers have in BiGG, VMH, KEGG or MetaCyc, so a group may be only a fragment of its pathway.

1. 14-demethyllanosterol Δ14 reductase
   4,4-dimethyl-5-α-cholesta-8,14,24-trien-3-β-ol + NADPH + H+ → 14-demethyllanosterol + NADP+  (cytosol)
   Genes: gp_EGV__NINE____TWO____FIVE____ZERO____ZERO______FOUR____SIX______ONE__ or gp_EGW__ONE____TWO____TWO____FIVE____ZERO______FOUR____SIX______ONE__

2. 4α-carboxy-4β-methyl-5α-cholesta-8,24-dien-3β-ol 3-dehydrogenase (decarboxylating)
   NAD(P)+ + 4α-carboxy-4β-methyl-5α-cholesta-8,24-dien-3β-ol → 3-dehydro-4-methylzymosterol + NAD(P)H + CO2  (cytosol)
   Genes: gp_EGW__ZERO____FIVE____ZERO____NINE____ONE______FOUR____SIX______ONE__ or gp_EGW__ZERO____THREE____EIGHT____SEVEN____THREE______FOUR____SIX______ONE__ or gp_EGV__NINE____FOUR____ONE____THREE____NINE______FOUR____SIX______ONE__

3. 3-keto sterol reductase
   H+ + 3-dehydro-4-methylzymosterol + NADPH → 4α-methyl-5α-cholesta-8,24-dien-3β-ol + NADP+  (cytosol)
   Genes: gp_EGW__ONE____TWO____FIVE____EIGHT____EIGHT______FOUR____SIX______ONE__ or gp_EGW__ZERO____SIX____ONE____SIX____SEVEN______FOUR____SIX______ONE__ or gp_EGV__NINE____NINE____FOUR____SEVEN____SIX______FOUR____SIX______ONE__

4. 4α-carboxy-5α-cholesta-8,24-dien-3β-ol:NAD(P)+ 3-dehydrogenase (decarboxylating)
   4α-carboxy-5α-cholesta-8,24-dien-3β-ol + NAD(P)+ → CO2 + NAD(P)H + zymosterone  (cytosol)
   Genes: gp_EGW__ZERO____FIVE____ZERO____NINE____ONE______FOUR____SIX______ONE__ or gp_EGW__ZERO____THREE____EIGHT____SEVEN____THREE______FOUR____SIX______ONE__ or gp_EGV__NINE____FOUR____ONE____THREE____NINE______FOUR____SIX______ONE__

5. zymosterol 3-dehydrogenase
   H+ + NADPH + zymosterone → zymosterol + NADP+  (cytosol)
   Genes: gp_EGW__ONE____TWO____FIVE____EIGHT____EIGHT______FOUR____SIX______ONE__ or gp_EGW__ZERO____SIX____ONE____SIX____SEVEN______FOUR____SIX______ONE__ or gp_EGV__NINE____NINE____FOUR____SEVEN____SIX______FOUR____SIX______ONE__

6. Δ8Δ24-cholestadien-3β-ol Δ7-Δ8-isomerase
   5α-cholesta-7,24-dien-3β-ol ⇌ zymosterol  (cytosol)
   Genes: gp_EGW__ZERO____SIX____ONE____ONE____FOUR______FOUR____SIX______ONE__ or gp_EGW__ZERO____FOUR____SIX____ONE____FIVE______FOUR____SIX______ONE__

7. 7-dehydrocholesterol reductase
   7-dehydrocholesterol + NADPH + H+ → cholesterol + NADP+  (cytosol)
   Genes: gp_EGW__ZERO____ONE____NINE____TWO____SEVEN______FOUR____SIX______ONE__

Genes: gp_EGV__NINE____TWO____FIVE____ZERO____ZERO______FOUR____SIX______ONE__, gp_EGW__ONE____TWO____TWO____FIVE____ZERO______FOUR____SIX______ONE__, gp_EGW__ZERO____FIVE____ZERO____NINE____ONE______FOUR____SIX______ONE__, gp_EGW__ZERO____THREE____EIGHT____SEVEN____THREE______FOUR____SIX______ONE__, gp_EGV__NINE____FOUR____ONE____THREE____NINE______FOUR____SIX______ONE__, gp_EGW__ONE____TWO____FIVE____EIGHT____EIGHT______FOUR____SIX______ONE__, gp_EGW__ZERO____SIX____ONE____SIX____SEVEN______FOUR____SIX______ONE__, gp_EGV__NINE____NINE____FOUR____SEVEN____SIX______FOUR____SIX______ONE__, gp_EGW__ZERO____SIX____ONE____ONE____FOUR______FOUR____SIX______ONE__, gp_EGW__ZERO____FOUR____SIX____ONE____FIVE______FOUR____SIX______ONE__, gp_EGW__ZERO____ONE____NINE____TWO____SEVEN______FOUR____SIX______ONE__